Pathway: Sulfur metabolism - Dickeya fangzhongdai ND14b
KEGG pathway ced00920
Organism: Dickeya fangzhongdai ND14b (Prokaryotes > Bacteria > Enterobacteria > Dickeya)
Genes are placed on KEGG's reference pathway by orthology. The organism may not use every step.
Class: Metabolism > Energy metabolism

Sulfur is an essential element for life and the metabolism of organic sulfur compounds plays an important role in the global sulfur cycle. Sulfur occurs in various oxidation states ranging from +6 in sulfate to -2 in sulfide (H2S). Sulfate reduction can occur in both an energy consuming assimilatory pathway and an energy producing dissimilatory pathway. The assimilatory pathway, which is found in a wide range of organisms, produces reduced sulfur compounds for the biosynthesis of S-containing amino acids and does not lead to direct excretion of sulfide. In the dissimilatory pathway, which is restricted to obligatory anaerobic bacterial and archaeal lineages, sulfate (or sulfur) is the terminal electron acceptor of the respiratory chain producing large quantities of inorganic sulfide. Both pathways start from the activation of sulfate by reaction with ATP to form adenylyl sulfate (APS). In the assimilatory pathway APS is converted to 3'-phosphoadenylyl sulfate (PAPS) and then reduced to sulfite, and sulfite is further reduced to sulfide by the assimilatory sulfite reductase. In the dissimilatory pathway APS is directly reduced to sulfite, and sulfite is further reduced to sulfide by the dissimilatory sulfite reductase. The capacity for oxidation of sulfur is quite widespread among bacteria and archaea, comprising phototrophs and chemolithoautotrophs. The SOX (sulfur-oxidation) system is a well-known sulfur oxidation pathway and is found in both photosynthetic and non-photosynthetic sulfur-oxidizing bacteria. Green sulfur bacteria and purple sulfur bacteria carry out anoxygenic photosynthesis with reduced sulfur compounds such as sulfide and elemental sulfur, as well as thiosulfate (in some species with the SOX system), as the electron donor for photoautotrophic growth. In some chemolithoautotrophic sulfur oxidizers (such as Thiobacillus denitrificans), it has been suggested that dissimilatory sulfur reduction enzymes operate in the reverse direction, forming a sulfur oxidation pathway from sulfite to APS and then to sulfate.

Assimilatory sulfate reduction, sulfate => H2S (module M00176, complete in this genome)
1) Sulfate <=> Adenylyl sulfate. ATP + Sulfate <=> Diphosphate + Adenylyl sulfate (R00529, EC 2.7.7.4). Catalysed by sulfate adenylyltransferase subunit 1: cysN (LH89_17160); sulfate adenylyltransferase subunit 2: LH89_17155.
2) Adenylyl sulfate => 3'-Phosphoadenylyl sulfate. ATP + Adenylyl sulfate <=> ADP + 3'-Phosphoadenylyl sulfate (R00509, EC 2.7.1.25). Catalysed by adenylylsulfate kinase: LH89_17165.
3) 3'-Phosphoadenylyl sulfate => Sulfite. Thioredoxin + 3'-Phosphoadenylyl sulfate <=> Thioredoxin disulfide + Sulfite + Adenosine 3',5'-bisphosphate (R02021, EC 1.8.4.8). Catalysed by phosphoadenosine phosphosulfate reductase: LH89_17140.
4) Sulfite <=> Hydrogen sulfide. Hydrogen sulfide + 3 NADP+ + 3 H2O <=> Sulfite + 3 NADPH + 3 H+ (R00858, EC 1.8.1.2). Catalysed by sulfite reductase (NADPH) flavoprotein alpha-component: cysJ (LH89_17130); sulfite reductase (NADPH) hemoprotein beta-component: LH89_17135, LH89_20075.

Cysteine biosynthesis, serine => cysteine (module M00021, complete in this genome)
1) L-Serine => O-Acetyl-L-serine. L-Serine + Acetyl-CoA <=> O-Acetyl-L-serine + CoA (R00586, EC 2.3.1.30). Catalysed by serine O-acetyltransferase: cysE (LH89_11365).
2) O-Acetyl-L-serine + Hydrogen sulfide => L-Cysteine. O-Acetyl-L-serine + Hydrogen sulfide <=> L-Cysteine + Acetate (R00897, EC 2.5.1.47). Catalysed by cysteine synthase: LH89_07965, LH89_12455.

Further reactions
* 3'-Phosphoadenylyl sulfate => Adenylyl sulfate. 3'-Phosphoadenylyl sulfate + H2O <=> Adenylyl sulfate + Orthophosphate (R00508, EC 3.1.3.7). Catalysed by 3'(2'), 5'-bisphosphate nucleotidase: LH89_16905.
* O-Succinyl-L-homoserine + Hydrogen sulfide => Succinate + L-Homocysteine. O-Succinyl-L-homoserine + Hydrogen sulfide <=> L-Homocysteine + Succinate (R01288, EC 2.5.1.48). Catalysed by cystathionine gamma-synthase: LH89_13645.
* Thiosulfate => Sulfite. Thiosulfate + Cyanide ion <=> Sulfite + Thiocyanate (R01931, EC 2.8.1.1). Catalysed by thiosulfate/3-mercaptopyruvate sulfurtransferase: LH89_18580; thiosulfate sulfurtransferase: LH89_14225.
* L-Homoserine => O-Succinyl-L-homoserine. Succinyl-CoA + L-Homoserine <=> CoA + O-Succinyl-L-homoserine (R01777, EC 2.3.1.46). Catalysed by homoserine O-acetyltransferase/O-succinyltransferase: LH89_10170; homoserine O-succinyltransferase/O-acetyltransferase: LH89_14880.
* Alkanesulfonate => Sulfite. Alkanesulfonate + Reduced FMN + Oxygen <=> Aldehyde + FMN + Sulfite + H2O (R07210, EC 1.14.14.5). Catalysed by FMN reductase: LH89_21375; alkanesulfonate monooxygenase: LH89_21365.
* Methanesulfonic acid => Sulfite. Methanesulfonic acid + Reduced FMN + Oxygen <=> FMN + Sulfite + H2O + Formaldehyde (R10206, EC 1.14.14.34, 1.14.14.5). Catalysed by FMN reductase: LH89_21375; alkanesulfonate monooxygenase: LH89_21365.

Other genes on the map
* LH89_18220: sulfate transporter subunit [K23163]
* LH89_18225: sulfate ABC transporter permease [K02046]
* LH89_18230: sulfate ABC transporter permease [K02047]
* LH89_18235: sulfate ABC transporter ATP-binding protein [K02045; EC 7.3.2.3]
* LH89_04125: alkanesulfonates-binding protein [K15553]
* LH89_04200: nitrate ABC transporter substrate-binding protein [K15553]
* LH89_04535: sulfonate ABC transporter substrate-binding protein [K15553]
* LH89_21370: sulfonate ABC transporter substrate-binding protein [K15553]
* LH89_04130: ABC transporter permease [K15554]
* LH89_04220: ABC transporter permease [K15554]
* LH89_04545: ABC transporter permease [K15554]
* ssuC (LH89_21360): alkanesulfonate transporter permease subunit [K15554]
* LH89_04135: ABC transporter ATP-binding protein [K15555; EC 7.6.2.14]
* LH89_04540: sulfonate ABC transporter ATP-binding protein [K15555; EC 7.6.2.14]
* ssuB (LH89_21355): aliphatic sulfonates transport ATP-binding subunit [K15555; EC 7.6.2.14]

Compounds on the reference map, across all species
Acetate; Succinate; 3'-Phosphoadenylyl sulfate; Adenosine 3',5'-bisphosphate; Sulfate; L-Serine; L-Methionine; Acetaldehyde; Sulfur; Sulfite; L-Cysteine; L-Homocysteine; Propanoate; Adenylyl sulfate; Taurine; L-Homoserine; Hydrogen sulfide; Thiosulfate; Methanethiol; Acrylic acid; Dimethyl sulfide; Propenoyl-CoA; O-Acetyl-L-serine; 3-Hydroxypropanoate; O-Succinyl-L-homoserine; 4-Methylthio-2-oxobutanoic acid; Trithionate; Tetrathionate; S-Methyl-L-methionine; 2-(Methylthio)ethanesulfonate; S,S-Dimethyl-beta-propiothetin; 3-(Methylthio)propanoate; Dimethyl sulfone; Dimethyl sulfoxide; Methanesulfonic acid; Alkanesulfonate; S-Sulfanylglutathione; Polysulfide; 3-(Methylthio)propanoyl-CoA; 3-(Methylthio)acryloyl-CoA; (2R)-2-Hydroxy-4-(methylsulfanyl)butanoate; (2R)-4-(Dimethylsulfaniumyl)-2-hydroxybutanoate; Protein-trisulfide; 3-Aminopropyl(dimethyl)sulfanium; 3-Dimethylsulfoniopropionaldehyde

Modules complete in this genome
* Cysteine biosynthesis, serine => cysteine (M00021)
* Assimilatory sulfate reduction, sulfate => H2S (M00176)

Related pathways
* Glycine, serine and threonine metabolism; Cysteine and methionine metabolism; Propanoate metabolism; Methane metabolism; Other carbon fixation pathways
